One subsystem of iAK692_autotrophy.xml (MEWorkbench/biocomponents), a genome-scale metabolic model of an organism or community that the file does not name: 2 reactions.

1. L-aspartate transport via diffusion (extracellular to periplasm)
   L-aspartate [cytosol] <-> L-aspartate [extra_organism] Closed in the default model.

Boundary reactions, extra_organism, closed by default: L-aspartate.

Subsystem: L-Aspartate exchange